Biosynthesis of secondary metabolites - Paraburkholderia phenoliruptrix (part 3 of 3)
KEGG pathway bpx01110
Organism: Paraburkholderia phenoliruptrix (Prokaryotes > Bacteria > Betaproteobacteria > Paraburkholderia)
Derived from the reference map by orthology, which does not show that the pathway is active here.

## Further reactions
  N-Acetyl-L-glutamate 5-semialdehyde <=> N-Acetyl-L-glutamate 5-phosphate. N-Acetyl-L-glutamate 5-semialdehyde + Orthophosphate + NADP+ <=> N-Acetyl-L-glutamate 5-phosphate + NADPH + H+ (R03443, EC 1.2.1.38). Catalysed by N-acetyl-gamma-glutamyl-phosphate reductase: BUPH_01036, BUPH_03671.
  S-Adenosylmethioninamine + Putrescine <=> Spermidine. S-Adenosylmethioninamine + Putrescine <=> 5'-Methylthioadenosine + Spermidine (R01920, EC 2.5.1.16). Catalysed by spermidine synthase: BUPH_03564.
  L-Ornithine <=> L-Proline. L-Ornithine <=> L-Proline + Ammonia (R00671, EC 4.3.1.12). Catalysed by ornithine cyclodeaminase: BUPH_04873.
  sn-Glycerol 3-phosphate <=> Glycerone phosphate. sn-Glycerol 3-phosphate + NAD+ <=> Glycerone phosphate + NADH + H+ (R00842, EC 1.1.1.94). Catalysed by glycerol-3-phosphate dehydrogenase (NAD(P)+): BUPH_04159.
  sn-Glycerol 3-phosphate <=> Glycerone phosphate. sn-Glycerol 3-phosphate + NADP+ <=> Glycerone phosphate + NADPH + H+ (R00844, EC 1.1.1.94). Catalysed by glycerol-3-phosphate dehydrogenase (NAD(P)+): BUPH_04159.
  sn-Glycerol 3-phosphate <=> Glycerone phosphate. sn-Glycerol 3-phosphate + FAD <=> Glycerone phosphate + FADH2 (R00848, EC 1.1.5.3). Catalysed by glycerol-3-phosphate dehydrogenase: BUPH_02542, BUPH_03492.
  sn-Glycerol 3-phosphate <=> 1-Acyl-sn-glycerol 3-phosphate. Acyl phosphate + sn-Glycerol 3-phosphate <=> 1-Acyl-sn-glycerol 3-phosphate + Orthophosphate (R12241, EC 2.3.1.275). Catalysed by acyl phosphate:glycerol-3-phosphate acyltransferase: BUPH_03387.
  D-Ribulose 5-phosphate <=> D-Xylulose 5-phosphate (R01529, EC 5.1.3.1). Catalysed by ribulose-phosphate 3-epimerase: BUPH_06228.
  2-Polyprenyl-6-methoxyphenol <=> 2-Polyprenyl-6-methoxy-1,4-benzoquinone. 2-Polyprenyl-6-methoxyphenol + Oxygen <=> 2-Polyprenyl-6-methoxy-1,4-benzoquinone + H2O (R08773, EC 1.14.13.-). Catalysed by 2-octaprenyl-6-methoxyphenol hydroxylase: BUPH_03510.
  2-Polyprenyl-6-methoxy-1,4-benzoquinone <=> 2-Polyprenyl-3-methyl-6-methoxy-1,4-benzoquinone. 2-Polyprenyl-6-methoxy-1,4-benzoquinone + S-Adenosyl-L-methionine <=> 2-Polyprenyl-3-methyl-6-methoxy-1,4-benzoquinone + S-Adenosyl-L-homocysteine (R08774). Catalysed by demethylmenaquinone methyltransferase / 2-methoxy-6-polyprenyl-1,4-benzoquinol methylase: BUPH_04255.
  2-Polyprenyl-3-methyl-6-methoxy-1,4-benzoquinone <=> 2-Polyprenyl-3-methyl-5-hydroxy-6-methoxy-1,4-benzoquinone. 2-Polyprenyl-3-methyl-6-methoxy-1,4-benzoquinone + Reduced acceptor + Oxygen <=> 2-Polyprenyl-3-methyl-5-hydroxy-6-methoxy-1,4-benzoquinone + Acceptor + H2O (R08775, EC 1.14.13.-). Catalysed by 3-demethoxyubiquinol 3-hydroxylase: BUPH_03647.
  D-Fructose 1,6-bisphosphate <=> Glycerone phosphate + D-Glyceraldehyde 3-phosphate (R01068, EC 4.1.2.13). Catalysed by fructose-bisphosphate aldolase, class I: BUPH_00206; fructose-bisphosphate aldolase, class II: BUPH_00541, BUPH_03450.
  D-Glyceraldehyde 3-phosphate <=> Glycerone phosphate (R01015, EC 5.3.1.1). Catalysed by triosephosphate isomerase (TIM): BUPH_05161.
  D-Glyceraldehyde 3-phosphate <=> 3-Phospho-D-glyceroyl phosphate. D-Glyceraldehyde 3-phosphate + Orthophosphate + NAD+ <=> 3-Phospho-D-glyceroyl phosphate + NADH + H+ (R01061, EC 1.2.1.12). Catalysed by glyceraldehyde 3-phosphate dehydrogenase (phosphorylating): BUPH_03562.
  D-Glyceraldehyde 3-phosphate + D-Fructose 6-phosphate <=> D-Erythrose 4-phosphate + D-Xylulose 5-phosphate. D-Fructose 6-phosphate + D-Glyceraldehyde 3-phosphate <=> D-Erythrose 4-phosphate + D-Xylulose 5-phosphate (R01067, EC 2.2.1.1). Catalysed by transketolase: BUPH_00224, BUPH_00542, BUPH_03563, BUPH_05968, BUPH_05969, BUPH_06561, BUPH_08115.
  D-Glyceraldehyde 3-phosphate + Sedoheptulose 7-phosphate <=> D-Xylulose 5-phosphate + D-Ribose 5-phosphate. Sedoheptulose 7-phosphate + D-Glyceraldehyde 3-phosphate <=> D-Ribose 5-phosphate + D-Xylulose 5-phosphate (R01641, EC 2.2.1.1). Catalysed by transketolase: BUPH_00224, BUPH_00542, BUPH_03563, BUPH_05968, BUPH_05969, BUPH_06561, BUPH_08115.
  D-Ribose 5-phosphate <=> 5-Phospho-alpha-D-ribose 1-diphosphate. ATP + D-Ribose 5-phosphate <=> AMP + 5-Phospho-alpha-D-ribose 1-diphosphate (R01049, EC 2.7.6.1). Catalysed by ribose-phosphate pyrophosphokinase: BUPH_04198.
  D-Ribose 5-phosphate <=> D-Ribulose 5-phosphate (R01056, EC 5.3.1.6). Catalysed by ribose 5-phosphate isomerase A: BUPH_02403.
  D-Glyceraldehyde 3-phosphate + Sedoheptulose 7-phosphate <=> D-Erythrose 4-phosphate + D-Fructose 6-phosphate. Sedoheptulose 7-phosphate + D-Glyceraldehyde 3-phosphate <=> D-Erythrose 4-phosphate + D-Fructose 6-phosphate (R08575, EC 2.2.1.2). Catalysed by transaldolase: BUPH_05250.
  D-Fructose 6-phosphate <=> D-Fructose 1,6-bisphosphate. D-Fructose 1,6-bisphosphate + H2O <=> D-Fructose 6-phosphate + Orthophosphate (R00762, EC 3.1.3.11). Catalysed by fructose-1,6-bisphosphatase I / sedoheptulose-1,7-bisphosphatase: BUPH_00544; fructose-1,6-bisphosphatase I: BUPH_03272.
  L-2-Aminoadipate <=> 2-Oxoadipate. L-2-Aminoadipate + 2-Oxoglutarate <=> 2-Oxoadipate + L-Glutamate (R01939, EC 2.6.1.39). Catalysed by 2-aminoadipate transaminase: BUPH_05265, BUPH_08474.
  2-Oxoadipate <=> Glutaryl-CoA. 2-Oxoadipate + CoA + NAD+ <=> Glutaryl-CoA + CO2 + NADH + H+ (R01933, EC 1.2.1.-). Catalysed by dihydrolipoyl dehydrogenase: BUPH_01908, BUPH_02878; 2-oxoglutarate dehydrogenase E2 component (dihydrolipoamide succinyltransferase): BUPH_01907.
  Glutaryl-CoA <=> Crotonoyl-CoA. Glutaryl-CoA + Electron-transferring flavoprotein <=> Crotonoyl-CoA + Reduced electron-transferring flavoprotein + CO2 (R02488, EC 1.3.8.6). Catalysed by glutaryl-CoA dehydrogenase: BUPH_04374.
  Indole <=> L-Tryptophan. L-Serine + Indole <=> L-Tryptophan + H2O (R00674, EC 4.2.1.20). Catalysed by tryptophan synthase alpha chain: BUPH_01473; tryptophan synthase beta chain: BUPH_01471.
  Urea <=> Urea-1-carboxylate. ATP + Urea + HCO3- <=> ADP + Orthophosphate + Urea-1-carboxylate (R00774, EC 6.3.4.6). Catalysed by urea/guanidine carboxylase: BUPH_01087.
  Urea-1-carboxylate <=> CO2. Urea-1-carboxylate + H2O <=> 2 CO2 + 2 Ammonia (R00005, EC 3.5.1.54). Catalysed by allophanate hydrolase: BUPH_01088.
  L-Arginine <=> Agmatine. L-Arginine <=> Agmatine + CO2 (R00566, EC 4.1.1.19). Catalysed by arginine decarboxylase: BUPH_05405.
  Prephenate <=> 3-(4-Hydroxyphenyl)pyruvate. Prephenate + NAD+ <=> 3-(4-Hydroxyphenyl)pyruvate + CO2 + NADH + H+ (R01728, EC 1.3.1.12). Catalysed by prephenate dehydrogenase: BUPH_03207.
  Isocitrate <=> Oxalosuccinate. Isocitrate + NADP+ <=> Oxalosuccinate + NADPH + H+ (R01899, EC 1.1.1.42). Catalysed by isocitrate dehydrogenase: BUPH_01121, BUPH_03350.
  Oxalosuccinate <=> 2-Oxoglutarate. Oxalosuccinate <=> 2-Oxoglutarate + CO2 (R00268, EC 1.1.1.42). Catalysed by isocitrate dehydrogenase: BUPH_01121, BUPH_03350.
  (S)-Malate <=> Fumarate. (S)-Malate <=> Fumarate + H2O (R01082, EC 4.2.1.2). Catalysed by fumarate hydratase, class I: BUPH_01682; fumarate hydratase, class II: BUPH_03156.
  D-Glucose 1-phosphate <=> alpha-D-Glucose 6-phosphate (R00959, EC 5.4.2.2). Catalysed by phosphomannomutase / phosphoglucomutase: BUPH_05523.
  alpha-D-Glucose 6-phosphate <=> beta-D-Glucose 6-phosphate (R02739, EC 5.3.1.9). Catalysed by glucose-6-phosphate isomerase: BUPH_02213.
  beta-D-Glucose 6-phosphate <=> D-Glucono-1,5-lactone 6-phosphate. beta-D-Glucose 6-phosphate + NADP+ <=> D-Glucono-1,5-lactone 6-phosphate + NADPH + H+ (R02736, EC 1.1.1.363, 1.1.1.49). Catalysed by glucose-6-phosphate 1-dehydrogenase: BUPH_01272, BUPH_05400, BUPH_06128.
  D-Glucono-1,5-lactone 6-phosphate <=> 6-Phospho-D-gluconate. D-Glucono-1,5-lactone 6-phosphate + H2O <=> 6-Phospho-D-gluconate (R02035, EC 3.1.1.31). Catalysed by 6-phosphogluconolactonase: BUPH_05401; 6-phosphogluconolactonase: BUPH_04493, BUPH_05235.
  6-Phospho-D-gluconate <=> D-Ribulose 5-phosphate. 6-Phospho-D-gluconate + NADP+ <=> D-Ribulose 5-phosphate + CO2 + NADPH + H+ (R01528, EC 1.1.1.44). Catalysed by 6-phosphogluconate dehydrogenase: BUPH_00202, BUPH_05858.
  6-Phospho-D-gluconate <=> D-Ribulose 5-phosphate. 6-Phospho-D-gluconate + NAD+ <=> D-Ribulose 5-phosphate + CO2 + NADH + H+ (R10221, EC 1.1.1.343). Catalysed by 6-phosphogluconate dehydrogenase: BUPH_00202, BUPH_05858.
  beta-D-Glucose 6-phosphate <=> D-Glucono-1,5-lactone 6-phosphate. beta-D-Glucose 6-phosphate + NAD+ <=> D-Glucono-1,5-lactone 6-phosphate + NADH + H+ (R10907, EC 1.1.1.363). Catalysed by glucose-6-phosphate 1-dehydrogenase: BUPH_01272, BUPH_05400, BUPH_06128.
  alpha-D-Glucose 6-phosphate <=> beta-D-Fructose 6-phosphate (R02740, EC 5.3.1.9). Catalysed by glucose-6-phosphate isomerase: BUPH_02213.
  alpha-D-Glucose 6-phosphate <=> D-Fructose 6-phosphate (R13199, EC 5.3.1.9). Catalysed by glucose-6-phosphate isomerase: BUPH_02213.
  D-Glucose 1-phosphate <=> D-Glucose 6-phosphate (R08639, EC 5.4.2.2). Catalysed by phosphomannomutase / phosphoglucomutase: BUPH_05523.
  D-Glucose 6-phosphate <=> D-Glucose. ATP + D-Glucose <=> ADP + D-Glucose 6-phosphate (R00299, EC 2.7.1.2). Catalysed by glucokinase: BUPH_05402.
  D-Glucono-1,5-lactone <=> D-Gluconic acid. D-Glucono-1,5-lactone + H2O <=> D-Gluconic acid (R01519, EC 3.1.1.17). Catalysed by gluconolactonase: BUPH_00923, BUPH_01006, BUPH_04451.
  D-Gluconic acid <=> 6-Phospho-D-gluconate. ATP + D-Gluconic acid <=> ADP + 6-Phospho-D-gluconate (R01737, EC 2.7.1.12). Catalysed by gluconokinase: BUPH_03538.
  D-Glucose <=> D-Glucono-1,5-lactone. D-Glucose + Ubiquinone <=> D-Glucono-1,5-lactone + Ubiquinol (R06620, EC 1.1.5.2). Catalysed by quinoprotein glucose dehydrogenase: BUPH_05708.
  D-Glucose 6-phosphate <=> D-Fructose 6-phosphate (R00771, EC 5.3.1.9). Catalysed by glucose-6-phosphate isomerase: BUPH_02213.
  1D-myo-Inositol 3-phosphate <=> myo-Inositol. 1D-myo-Inositol 3-phosphate + H2O <=> myo-Inositol + Orthophosphate (R01187, EC 3.1.3.25). Catalysed by myo-inositol-1(or 4)-monophosphatase: BUPH_02805.
  myo-Inositol <=> 2,4,6/3,5-Pentahydroxycyclohexanone. myo-Inositol + NAD+ <=> 2,4,6/3,5-Pentahydroxycyclohexanone + NADH + H+ (R01183, EC 1.1.1.18). Catalysed by myo-inositol 2-dehydrogenase / D-chiro-inositol 1-dehydrogenase: BUPH_03025, BUPH_03026.
  Starch <=> D-Glucose 1-phosphate. Starch + Orthophosphate <=> Amylose + D-Glucose 1-phosphate (R02111, EC 2.4.1.1). Catalysed by glycogen phosphorylase: BUPH_04677, BUPH_05850; 4-alpha-glucanotransferase: BUPH_01484.
  Starch <=> Maltose + Dextrin. Starch <=> Dextrin + Maltose (R02112, EC 3.2.1.1). Catalysed by maltose alpha-D-glucosyltransferase / alpha-amylase: BUPH_00179, BUPH_01488.
  Maltodextrin <=> Maltose. Maltodextrin + H2O <=> Maltose (R11262, EC 3.2.1.1). Catalysed by maltose alpha-D-glucosyltransferase / alpha-amylase: BUPH_00179, BUPH_01488.
  alpha,alpha-Trehalose <=> D-Glucose. alpha,alpha-Trehalose + H2O <=> 2 D-Glucose (R00010, EC 3.2.1.28). Catalysed by alpha,alpha-trehalase: BUPH_00248, BUPH_00275.
  L-Homoserine <=> O-Succinyl-L-homoserine. Succinyl-CoA + L-Homoserine <=> CoA + O-Succinyl-L-homoserine (R01777, EC 2.3.1.46). Catalysed by homoserine O-acetyltransferase/O-succinyltransferase: BUPH_03982; homoserine O-succinyltransferase/O-acetyltransferase: metA (BUPH_08427).
  Succinate <=> Succinyl-CoA. ATP + Succinate + CoA <=> ADP + Orthophosphate + Succinyl-CoA (R00405, EC 6.2.1.5). Catalysed by succinyl-CoA synthetase alpha subunit: BUPH_03466; succinyl-CoA synthetase beta subunit: BUPH_03467.
  Succinate <=> Fumarate. Quinone + Succinate <=> Hydroquinone + Fumarate (R02164, EC 1.3.5.1). Catalysed by succinate dehydrogenase flavoprotein subunit: BUPH_06764, BUPH_06765; succinate dehydrogenase iron-sulfur subunit: BUPH_06768, BUPH_06769; succinate dehydrogenase cytochrome b subunit: BUPH_01455, BUPH_06772; succinate dehydrogenase membrane anchor subunit: BUPH_01456, BUPH_06771.
  L-Threonine <=> Glycine. L-Threonine <=> Glycine + Acetaldehyde (R00751, EC 4.1.2.48). Catalysed by threonine aldolase: BUPH_03042, BUPH_05852.
  L-Threonine <=> 2-Oxobutanoate. L-Threonine <=> 2-Oxobutanoate + Ammonia (R00996, EC 4.3.1.19). Catalysed by threonine dehydratase: BUPH_00898, BUPH_02061, BUPH_02239, BUPH_04247.
  Penicillin <=> Penicilloic acid. Penicillin + H2O <=> Penicilloic acid (R06363, EC 3.5.2.6). Catalysed by beta-lactamase class A: BUPH_01145.
  Fe-coproporphyrin III <=> Coproporphyrin III. Fe-coproporphyrin III + 2 H+ <=> Coproporphyrin III + Fe2+ (R11329, EC 4.99.1.9). Catalysed by protoporphyrin/coproporphyrin ferrochelatase: BUPH_04336.
  Aminofructose 6-phosphate <=> Iminoerythrose 4-phosphate. Aminofructose 6-phosphate + D-Ribose 5-phosphate <=> Iminoerythrose 4-phosphate + Sedoheptulose 7-phosphate (R06590, EC 2.2.1.1). Catalysed by transketolase: BUPH_00224, BUPH_00542, BUPH_03563, BUPH_05968, BUPH_05969, BUPH_06561, BUPH_08115.
  AMP <=> ADP. ATP + AMP <=> 2 ADP (R00127, EC 2.7.4.3). Catalysed by adenylate kinase: BUPH_03377.
  IMP <=> 1-(5'-Phosphoribosyl)-5-formamido-4-imidazolecarboxamide. IMP + H2O <=> 1-(5'-Phosphoribosyl)-5-formamido-4-imidazolecarboxamide (R01127, EC 3.5.4.10). Catalysed by phosphoribosylaminoimidazolecarboxamide formyltransferase / IMP cyclohydrolase: BUPH_03513.
  IMP <=> Xanthosine 5'-phosphate. IMP + NAD+ + H2O <=> Xanthosine 5'-phosphate + NADH + H+ (R01130, EC 1.1.1.205). Catalysed by IMP dehydrogenase: BUPH_02710.
  Xanthosine 5'-phosphate <=> Xanthine. Xanthosine 5'-phosphate + Diphosphate <=> Xanthine + 5-Phospho-alpha-D-ribose 1-diphosphate (R02142, EC 2.4.2.8). Catalysed by hypoxanthine phosphoribosyltransferase: BUPH_03609.
  Xanthosine 5'-phosphate <=> Xanthosine. Xanthosine 5'-phosphate + H2O <=> Xanthosine + Orthophosphate (R02719, EC 3.1.3.5). Catalysed by 5'-nucleotidase: BUPH_04246; 5'/3'-nucleotidase: BUPH_02272.
  Xanthosine <=> Xanthine. Xanthosine + H2O <=> Xanthine + D-Ribose (R02143, EC 3.2.2.1). Catalysed by purine nucleosidase: BUPH_06110.
  Xanthosine <=> Xanthine. Xanthosine + Orthophosphate <=> Xanthine + alpha-D-Ribose 1-phosphate (R02297, EC 2.4.2.1). Catalysed by purine/pyrimidine-nucleoside phosphorylase: BUPH_01538.
  L-Asparagine <=> L-Aspartate. L-Asparagine + H2O <=> L-Aspartate + Ammonia (R00485, EC 3.5.1.1). Catalysed by L-asparaginase: BUPH_02331, BUPH_04523; L-asparaginase / beta-aspartyl-peptidase: BUPH_03318.
  Sulfate <=> Adenylyl sulfate. ATP + Sulfate <=> Diphosphate + Adenylyl sulfate (R00529, EC 2.7.7.4). Catalysed by sulfate adenylyltransferase subunit 1: BUPH_05447; sulfate adenylyltransferase subunit 2: BUPH_05448.
  N-Acetylornithine <=> L-Ornithine. N-Acetylornithine + H2O <=> Acetate + L-Ornithine (R00669, EC 3.5.1.16). Catalysed by acetylornithine deacetylase: BUPH_00367, BUPH_02238.
  (S)-Lactate <=> Pyruvate. (S)-Lactate + NAD+ <=> Pyruvate + NADH + H+ (R00703, EC 1.1.1.27). Catalysed by L-lactate dehydrogenase: BUPH_04681.
  Ethanol <=> Acetaldehyde. Ethanol + NADP+ <=> Acetaldehyde + NADPH + H+ (R00746, EC 1.1.1.2). Catalysed by alcohol dehydrogenase (NADP+): BUPH_06108.
  Ethanol <=> Acetaldehyde. Ethanol + NAD+ <=> Acetaldehyde + NADH + H+ (R00754, EC 1.1.1.1). Catalysed by alcohol dehydrogenase: adhT (BUPH_08363); S-(hydroxymethyl)glutathione dehydrogenase / alcohol dehydrogenase: BUPH_03428; alcohol dehydrogenase, propanol-preferring: BUPH_00640, BUPH_01567.
  5-Phosphoribosylamine <=> 5-Phospho-alpha-D-ribose 1-diphosphate. 5-Phosphoribosylamine + Diphosphate + L-Glutamate <=> L-Glutamine + 5-Phospho-alpha-D-ribose 1-diphosphate + H2O (R01072, EC 2.4.2.14). Catalysed by amidophosphoribosyltransferase: BUPH_01478.
  L-Leucine <=> 4-Methyl-2-oxopentanoate. L-Leucine + 2-Oxoglutarate <=> 4-Methyl-2-oxopentanoate + L-Glutamate (R01090, EC 2.6.1.42). Catalysed by branched-chain amino acid aminotransferase: BUPH_03456.
  Butanoyl-CoA <=> Crotonoyl-CoA. Butanoyl-CoA + NAD+ <=> Crotonoyl-CoA + NADH + H+ (R01171, EC 1.3.1.44). Catalysed by enoyl-[acyl-carrier protein] reductase / trans-2-enoyl-CoA reductase (NAD+): BUPH_02143.
  Butanoyl-CoA <=> Crotonoyl-CoA. Butanoyl-CoA + FAD <=> FADH2 + Crotonoyl-CoA (R01175, EC 1.3.8.1, 1.3.8.7). Catalysed by butyryl-CoA dehydrogenase: BUPH_04087; acyl-CoA dehydrogenase: BUPH_01241, BUPH_02391, BUPH_05136.
  Phenyllactate <=> Phenylpyruvate. Phenyllactate + NAD+ <=> Phenylpyruvate + NADH + H+ (R01370, EC 1.1.1.237). Catalysed by hydroxycarboxylate dehydrogenase B: BUPH_00322.
  Phenyllactate <=> Phenylpyruvate. Phenyllactate + NADP+ <=> Phenylpyruvate + NADPH + H+ (R01371, EC 1.1.1.237). Catalysed by hydroxycarboxylate dehydrogenase B: BUPH_00322.
  alpha-D-Glucose <=> beta-D-Glucose (R01602, EC 5.1.3.3). Catalysed by aldose 1-epimerase: BUPH_01624, BUPH_02521, BUPH_03575.
  beta-D-Glucose <=> beta-D-Glucose 6-phosphate. ATP + beta-D-Glucose <=> ADP + beta-D-Glucose 6-phosphate (R01600, EC 2.7.1.2). Catalysed by glucokinase: BUPH_05402.
  beta-D-Glucose <=> beta-D-Glucose 6-phosphate. Polyphosphate + beta-D-Glucose <=> Polyphosphate + beta-D-Glucose 6-phosphate (R02187, EC 2.7.1.63). Catalysed by polyphosphate glucokinase: BUPH_01271.
  Apo-[acyl-carrier protein] <=> Acyl-carrier protein. CoA + Apo-[acyl-carrier protein] <=> Adenosine 3',5'-bisphosphate + Acyl-carrier protein (R01625, EC 2.7.8.7). Catalysed by holo-[acyl-carrier protein] synthase: acpS (BUPH_03106).
  alpha-D-Glucose <=> alpha-D-Glucose 6-phosphate. ATP + alpha-D-Glucose <=> ADP + alpha-D-Glucose 6-phosphate (R01786, EC 2.7.1.2). Catalysed by glucokinase: BUPH_05402.
  alpha-D-Glucose <=> alpha-D-Glucose 6-phosphate. Polyphosphate + alpha-D-Glucose <=> Polyphosphate + alpha-D-Glucose 6-phosphate (R02189, EC 2.7.1.63). Catalysed by polyphosphate glucokinase: BUPH_01271.
  N-Acetylornithine <=> N-Acetyl-L-glutamate 5-semialdehyde. N-Acetylornithine + 2-Oxoglutarate <=> N-Acetyl-L-glutamate 5-semialdehyde + L-Glutamate (R02283, EC 2.6.1.11). Catalysed by acetylornithine/N-succinyldiaminopimelate aminotransferase: BUPH_03323.
  (S)-3-Hydroxybutanoyl-CoA <=> Crotonoyl-CoA. (S)-3-Hydroxybutanoyl-CoA <=> Crotonoyl-CoA + H2O (R03026, EC 4.2.1.150, 4.2.1.17). Catalysed by enoyl-CoA hydratase: BUPH_06219; short-chain-enoyl-CoA hydratase: BUPH_01193, BUPH_02553.
  (S)-2-Methylbutanoyl-CoA <=> 2-Methylbut-2-enoyl-CoA. (S)-2-Methylbutanoyl-CoA + Acceptor <=> 2-Methylbut-2-enoyl-CoA + Reduced acceptor (R03172, EC 1.3.8.1, 1.3.8.7). Catalysed by butyryl-CoA dehydrogenase: BUPH_04087; acyl-CoA dehydrogenase: BUPH_01241, BUPH_02391, BUPH_05136.
  (R)-3-(4-Hydroxyphenyl)lactate <=> 3-(4-Hydroxyphenyl)pyruvate. (R)-3-(4-Hydroxyphenyl)lactate + NAD+ <=> 3-(4-Hydroxyphenyl)pyruvate + NADH + H+ (R03337, EC 1.1.1.237). Catalysed by hydroxycarboxylate dehydrogenase B: BUPH_00322.
  (R)-3-(4-Hydroxyphenyl)lactate <=> 3-(4-Hydroxyphenyl)pyruvate. (R)-3-(4-Hydroxyphenyl)lactate + NADP+ <=> 3-(4-Hydroxyphenyl)pyruvate + NADPH + H+ (R03339, EC 1.1.1.237). Catalysed by hydroxycarboxylate dehydrogenase B: BUPH_00322.
  (S,S)-Butane-2,3-diol <=> (S)-Acetoin. (S,S)-Butane-2,3-diol + NAD+ <=> (S)-Acetoin + NADH + H+ (R03707, EC 1.1.1.76). Catalysed by meso-butanediol dehydrogenase / (S,S)-butanediol dehydrogenase / diacetyl reductase: BUPH_05581.
  5-Phosphoribosylamine <=> 5'-Phosphoribosylglycinamide. ATP + 5-Phosphoribosylamine + Glycine <=> ADP + Orthophosphate + 5'-Phosphoribosylglycinamide (R04144, EC 6.3.4.13). Catalysed by phosphoribosylamine---glycine ligase: BUPH_05202.
  5'-Phosphoribosylglycinamide <=> 5'-Phosphoribosyl-N-formylglycinamide. 10-Formyltetrahydrofolate + 5'-Phosphoribosylglycinamide <=> Tetrahydrofolate + 5'-Phosphoribosyl-N-formylglycinamide (R04325, EC 2.1.2.2). Catalysed by phosphoribosylglycinamide formyltransferase 1: BUPH_03340.
  5'-Phosphoribosyl-N-formylglycinamide <=> 2-(Formamido)-N1-(5'-phosphoribosyl)acetamidine. ATP + 5'-Phosphoribosyl-N-formylglycinamide + L-Glutamine + H2O <=> ADP + Orthophosphate + 2-(Formamido)-N1-(5'-phosphoribosyl)acetamidine + L-Glutamate (R04463, EC 6.3.5.3). Catalysed by phosphoribosylformylglycinamidine synthase: BUPH_02210.
  2-(Formamido)-N1-(5'-phosphoribosyl)acetamidine <=> Aminoimidazole ribotide. ATP + 2-(Formamido)-N1-(5'-phosphoribosyl)acetamidine <=> ADP + Orthophosphate + Aminoimidazole ribotide (R04208, EC 6.3.3.1). Catalysed by phosphoribosylformylglycinamidine cyclo-ligase: BUPH_04349.
  Aminoimidazole ribotide <=> 5-Carboxyamino-1-(5-phospho-D-ribosyl)imidazole. ATP + Aminoimidazole ribotide + HCO3- <=> ADP + Orthophosphate + 5-Carboxyamino-1-(5-phospho-D-ribosyl)imidazole (R07404, EC 6.3.4.18). Catalysed by 5-(carboxyamino)imidazole ribonucleotide synthase: BUPH_03447.
  5-Carboxyamino-1-(5-phospho-D-ribosyl)imidazole <=> 1-(5-Phospho-D-ribosyl)-5-amino-4-imidazolecarboxylate (R07405, EC 5.4.99.18). Catalysed by 5-(carboxyamino)imidazole ribonucleotide mutase: BUPH_03448.
  1-(5-Phospho-D-ribosyl)-5-amino-4-imidazolecarboxylate <=> 1-(5'-Phosphoribosyl)-5-amino-4-(N-succinocarboxamide)-imidazole. ATP + 1-(5-Phospho-D-ribosyl)-5-amino-4-imidazolecarboxylate + L-Aspartate <=> ADP + Orthophosphate + 1-(5'-Phosphoribosyl)-5-amino-4-(N-succinocarboxamide)-imidazole (R04591, EC 6.3.2.6). Catalysed by phosphoribosylaminoimidazole-succinocarboxamide synthase: BUPH_03449.
  1-(5'-Phosphoribosyl)-5-amino-4-(N-succinocarboxamide)-imidazole <=> 1-(5'-Phosphoribosyl)-5-amino-4-imidazolecarboxamide. 1-(5'-Phosphoribosyl)-5-amino-4-(N-succinocarboxamide)-imidazole <=> Fumarate + 1-(5'-Phosphoribosyl)-5-amino-4-imidazolecarboxamide (R04559, EC 4.3.2.2). Catalysed by adenylosuccinate lyase: BUPH_03537.
  1-(5'-Phosphoribosyl)-5-amino-4-imidazolecarboxamide <=> 1-(5'-Phosphoribosyl)-5-formamido-4-imidazolecarboxamide. 10-Formyltetrahydrofolate + 1-(5'-Phosphoribosyl)-5-amino-4-imidazolecarboxamide <=> Tetrahydrofolate + 1-(5'-Phosphoribosyl)-5-formamido-4-imidazolecarboxamide (R04560, EC 2.1.2.3). Catalysed by phosphoribosylaminoimidazolecarboxamide formyltransferase / IMP cyclohydrolase: BUPH_03513.
  5'-Phosphoribosylglycinamide <=> 5'-Phosphoribosyl-N-formylglycinamide. Formate + ATP + 5'-Phosphoribosylglycinamide <=> ADP + Orthophosphate + 5'-Phosphoribosyl-N-formylglycinamide (R06974, EC 6.3.1.21). Catalysed by phosphoribosylglycinamide formyltransferase 2: BUPH_05232.
  (2S,3S)-3-Hydroxy-2-methylbutanoyl-CoA <=> 2-Methylbut-2-enoyl-CoA. (2S,3S)-3-Hydroxy-2-methylbutanoyl-CoA <=> 2-Methylbut-2-enoyl-CoA + H2O (R04204, EC 4.2.1.17). Catalysed by enoyl-CoA hydratase: BUPH_06219.
  2-Octaprenyl-6-methoxy-1,4-benzoquinone <=> 2-Octaprenyl-3-methyl-6-methoxy-1,4-benzoquinone. 2-Octaprenyl-6-methoxy-1,4-benzoquinone + S-Adenosyl-L-methionine <=> 2-Octaprenyl-3-methyl-6-methoxy-1,4-benzoquinone + S-Adenosyl-L-homocysteine (R04990). Catalysed by demethylmenaquinone methyltransferase / 2-methoxy-6-polyprenyl-1,4-benzoquinol methylase: BUPH_04255.
  Ethanol <=> Acetaldehyde. Ethanol + 2 Ferricytochrome c <=> 2 Ferrocytochrome c + Acetaldehyde + 2 H+ (R05198, EC 1.1.2.8). Catalysed by alcohol dehydrogenase (cytochrome c): BUPH_01542.
  2-Octaprenyl-3-methyl-5-hydroxy-6-methoxy-1,4-benzoquinone <=> Ubiquinone-8. 2-Octaprenyl-3-methyl-5-hydroxy-6-methoxy-1,4-benzoquinone + S-Adenosyl-L-methionine <=> Ubiquinone-8 + S-Adenosyl-L-homocysteine (R05614, EC 2.1.1.64). Catalysed by 2-polyprenyl-6-hydroxyphenyl methylase / 3-demethylubiquinone-9 3-methyltransferase: BUPH_03214.
  Diplopterol <=> Squalene. Squalene + H2O <=> Diplopterol (R07323, EC 4.2.1.129). Catalysed by squalene-hopene/tetraprenyl-beta-curcumene cyclase: BUPH_01324.
  Ethanol <=> Acetaldehyde. Ethanol + Ubiquinone <=> Acetaldehyde + Ubiquinol (R09479, EC 1.1.5.5). Catalysed by alcohol dehydrogenase (quinone), cytochrome c subunit: BUPH_00591, BUPH_05700, BUPH_06089.
  dTDP-6-deoxy-beta-L-talose <=> dTDP-L-rhamnose (R10279, EC 5.1.3.25). Catalysed by dTDP-L-rhamnose 4-epimerase: BUPH_04591.
  meso-2,3-Butanediol <=> (R)-Acetoin. meso-2,3-Butanediol + NAD+ <=> (R)-Acetoin + NADH + H+ (R10505, EC 1.1.1.-). Catalysed by meso-butanediol dehydrogenase / (S,S)-butanediol dehydrogenase / diacetyl reductase: BUPH_05581.
  UDP-glucose <=> D-Glucose 1-phosphate. UTP + D-Glucose 1-phosphate <=> Diphosphate + UDP-glucose (R00289, EC 2.7.7.9). Catalysed by UTP--glucose-1-phosphate uridylyltransferase: BUPH_01187, BUPH_02157, BUPH_03023, BUPH_08466.
  D-Fructose <=> D-Fructose 6-phosphate. ATP + D-Fructose <=> ADP + D-Fructose 6-phosphate (R00760, EC 2.7.1.4). Catalysed by fructokinase: BUPH_04057, BUPH_06791.
  Sucrose <=> D-Fructose. Sucrose + H2O <=> D-Fructose + D-Glucose (R00801, EC 3.2.1.20). Catalysed by alpha-glucosidase: BUPH_00180, BUPH_02785.
  UDP-glucose <=> alpha,alpha'-Trehalose 6-phosphate. UDP-glucose + alpha-D-Glucose 6-phosphate <=> UDP + alpha,alpha'-Trehalose 6-phosphate (R02737, EC 2.4.1.15). Catalysed by trehalose 6-phosphate synthase: BUPH_02184, BUPH_03093, BUPH_05306.
  alpha,alpha'-Trehalose 6-phosphate <=> alpha,alpha-Trehalose. alpha,alpha'-Trehalose 6-phosphate + H2O <=> alpha,alpha-Trehalose + Orthophosphate (R02778, EC 3.1.3.12). Catalysed by trehalose 6-phosphate phosphatase: BUPH_03094.
  Prephytoene diphosphate <=> all-trans-Phytoene + Diphosphate (R07270, EC 2.5.1.32). Catalysed by 15-cis-phytoene synthase: BUPH_02229.
  Enzyme N6-(dihydrolipoyl)lysine + NAD+ <=> Enzyme N6-(lipoyl)lysine + NADH + H+ (R07618, EC 1.8.1.4). Catalysed by dihydrolipoyl dehydrogenase: BUPH_01908, BUPH_02878.

## Other genes on the map
  BUPH_03124: glycerol-3-phosphate acyltransferase PlsX [K03621; EC 2.3.1.274]
  BUPH_00126: nitrilase/cyanide hydratase and apolipoprotein N-acyltransferase [K12251; EC 3.5.1.53]

## Modules complete in this genome
  Valine/isoleucine biosynthesis, pyruvate => valine / 2-oxobutanoate => isoleucine (M00019)
  Cysteine biosynthesis, serine => cysteine (M00021)
  Shikimate pathway, phosphoenolpyruvate + erythrose-4P => chorismate (M00022)
  Tryptophan biosynthesis, chorismate => tryptophan (M00023)
  Phenylalanine biosynthesis, chorismate => phenylpyruvate => phenylalanine (M00024)
  Histidine biosynthesis, PRPP => histidine (M00026)
  Glyoxylate cycle (M00012)
  Ubiquinone biosynthesis, prokaryotes, chorismate (+ polyprenyl-PP) => ubiquinol (M00117)
  Pantothenate biosynthesis, valine/L-aspartate => pantothenate (M00119)
  Threonine biosynthesis, aspartate => homoserine => threonine (M00018)
  Heme biosynthesis, plants and bacteria, glutamate => heme (M00121)
  Trehalose biosynthesis, D-glucose-1P => trehalose (M00565)
  Leucine biosynthesis, 2-oxoisovalerate => 2-oxoisocaproate (M00432)
  dTDP-L-Rha biosynthesis, Glc-1P => dTDP-L-Rha (M00793)

## Related pathways
  Glycolysis / Gluconeogenesis; Citrate cycle (TCA cycle); Pentose phosphate pathway; Ascorbate and aldarate metabolism; Mycolic acid biosynthesis; Steroid biosynthesis; Ubiquinone and other terpenoid-quinone biosynthesis; Arginine biosynthesis; Purine metabolism; Alanine, aspartate and glutamate metabolism; Glycine, serine and threonine metabolism; Monobactam biosynthesis; Cysteine and methionine metabolism; Valine, leucine and isoleucine degradation; Valine, leucine and isoleucine biosynthesis; Lysine biosynthesis; Carbapenem biosynthesis; Histidine metabolism; Tryptophan metabolism; Phenylalanine, tyrosine and tryptophan biosynthesis; Novobiocin biosynthesis; Phosphonate and phosphinate metabolism; Cyanoamino acid metabolism; Starch and sucrose metabolism; Streptomycin biosynthesis; Polyketide sugar unit biosynthesis; Acarbose and validamycin biosynthesis; Glycerolipid metabolism; Glycerophospholipid metabolism; alpha-Linolenic acid metabolism; Glyoxylate and dicarboxylate metabolism; Butanoate metabolism; Riboflavin metabolism; Pantothenate and CoA biosynthesis; Porphyrin metabolism; Terpenoid backbone biosynthesis; Carotenoid biosynthesis; Sesquiterpenoid and triterpenoid biosynthesis; Biosynthesis of various alkaloids; Biosynthesis of various antibiotics; Biosynthesis of various plant secondary metabolites
